Tyrosine metabolism in Veillonella parvula
Subsystem of 29466.62 (emmamglass/Bacterial_Pathogens_GENRE_Database), a genome-scale metabolic model of Veillonella parvula. It holds 3 reactions and 3 genes.
The model file names no subsystems; reactions are grouped by the subsystem or pathway that their identifiers have in BiGG, VMH, KEGG or MetaCyc, so a group may be only a fragment of its pathway.
Identifiers like rhb:NY08_4318 are KEGG genes, often of other species, which seem to stand in for this genome's matching genes.

reaction | equation | compartment | EC | gene rule | PMID
rxn00801_c: 3-Fumarylpyruvate Fumarylhydrolase | 3-Fumarylpyruvate + H2O → Pyruvate + H+ + Fumarate | cytosol | 3.7.1.-, 3.7.1.20, 3.7.1.5 | rhb:NY08_4318 | -
rxn01494_c: 3,4-Dihydroxy-L-Phenylalanine:Oxygen 4,5-Oxidoreductase (Recyclizing) | L-Dopa + O2 → 4-(L-Alanin-3-yl)-2-hydroxy-cis,cis-muconate 6-semialdehyde + H+ | cytosol | 1.13.11.-, 1.13.11.29 | vpr:Vpar_1712 | -
rxn38318_c: 3,4-Dihydroxyphenylglycolaldehyde Reductase | 3,4-Dihydroxymandelaldehyde + NADH + H+ ⇌ 3,4-Dihydroxyphenylethyleneglycol + NAD | cytosol | 1.1.1.1 | toc:Toce_0214 | -